# O-Antigen nucleotide sugar biosynthesis - Enterobacter sp. HNDS-6
KEGG pathway enth00541
Organism: Enterobacter sp. HNDS-6 (Prokaryotes > Bacteria > Enterobacteria > Enterobacter)
Derived from the reference map by orthology, which does not show that the pathway is active here.
Only part of this genome's gene assignments is listed here.
Class: Metabolism > Glycan biosynthesis and metabolism

ADP-LDmanHep biosynthesis, sedoheptulose-7P => ADP-LDmanHep (module M00064, complete in this genome):
Step 1: Sedoheptulose 7-phosphate <=> D-glycero-beta-D-manno-Heptose 7-phosphate (R05645, EC 5.3.1.28). Catalysed by D-sedoheptulose 7-phosphate isomerase: lpcA (ABFI50_13490).
Step 2: D-glycero-beta-D-manno-Heptose 7-phosphate => D-glycero-beta-D-manno-Heptose 1,7-bisphosphate. ATP + D-glycero-beta-D-manno-Heptose 7-phosphate <=> ADP + D-glycero-beta-D-manno-Heptose 1,7-bisphosphate (R05646, EC 2.7.1.167). Catalysed by D-beta-D-heptose 7-phosphate kinase / D-beta-D-heptose 1-phosphate adenosyltransferase: hldE (ABFI50_05765).
Step 3: D-glycero-beta-D-manno-Heptose 1,7-bisphosphate => D-glycero-beta-D-manno-Heptose 1-phosphate. D-glycero-beta-D-manno-Heptose 1,7-bisphosphate + H2O <=> D-glycero-beta-D-manno-Heptose 1-phosphate + Orthophosphate (R05647, EC 3.1.3.82). Catalysed by D-glycero-D-manno-heptose 1,7-bisphosphate phosphatase: gmhB (ABFI50_13355).
Step 4: D-glycero-beta-D-manno-Heptose 1-phosphate => ADP-D-glycero-beta-D-manno-heptose. ATP + D-glycero-beta-D-manno-Heptose 1-phosphate <=> Diphosphate + ADP-D-glycero-beta-D-manno-heptose (R05644, EC 2.7.7.70). Catalysed by D-beta-D-heptose 7-phosphate kinase / D-beta-D-heptose 1-phosphate adenosyltransferase: hldE.
Step 5: ADP-D-glycero-beta-D-manno-heptose <=> ADP-L-glycero-beta-D-manno-heptose (R05176, EC 5.1.3.20). Catalysed by ADP-L-glycero-D-manno-heptose 6-epimerase: rfaD (ABFI50_09785).

Und-P-alpha-L-Ara4N biosynthesis, UDP-Glc => UDP-L-Ara4FN => Und-P-alpha-L-Ara4N (module M00761, complete in this genome):
Step 1: UDP-glucose => UDP-glucuronate. UDP-glucose + H2O + 2 NAD+ <=> UDP-glucuronate + 2 NADH + 2 H+ (R00286, EC 1.1.1.22). Catalysed by UDPglucose 6-dehydrogenase: ugd (ABFI50_01500).
Step 2: UDP-glucuronate => UDP-L-Ara4O. Reaction R07658.
Step 3: UDP-L-Ara4O => UDP-L-Ara4N. UDP-L-Ara4O + L-Glutamate <=> UDP-L-Ara4N + 2-Oxoglutarate (R07659, EC 2.6.1.87). Catalysed by UDP-4-amino-4-deoxy-L-arabinose-oxoglutarate aminotransferase: arnB (ABFI50_07790).
Step 4: UDP-L-Ara4N => UDP-L-Ara4FN. Reaction R07660.
Step 5: UDP-L-Ara4FN => Undecaprenyl phosphate alpha-L-Ara4FN. UDP-L-Ara4FN + di-trans,poly-cis-Undecaprenyl phosphate <=> Undecaprenyl phosphate alpha-L-Ara4FN + UDP (R07661, EC 2.4.2.53). Catalysed by undecaprenyl-phosphate 4-deoxy-4-formamido-L-arabinose transferase: arnC (ABFI50_07785).
Step 6: Undecaprenyl phosphate alpha-L-Ara4FN => Undecaprenyl phosphate alpha-L-Ara4N. Reaction R07662.

CMP-KDO biosynthesis, ribulose-5P => CMP-KDO (module M00063, complete in this genome):
Step 1: D-Ribulose 5-phosphate <=> D-Arabinose 5-phosphate. Reaction R01530.
Step 2: D-Arabinose 5-phosphate => 3-Deoxy-D-manno-octulosonate 8-phosphate. Reaction R03254.
Step 3: 3-Deoxy-D-manno-octulosonate 8-phosphate => 3-Deoxy-D-manno-octulosonate. 3-Deoxy-D-manno-octulosonate 8-phosphate + H2O <=> 3-Deoxy-D-manno-octulosonate + Orthophosphate (R03350, EC 3.1.3.45). Catalysed by 3-deoxy-D-manno-octulosonate 8-phosphate phosphatase (KDO 8-P phosphatase): kdsC (ABFI50_06590).
Step 4: 3-Deoxy-D-manno-octulosonate => CMP-3-deoxy-D-manno-octulosonate. CTP + 3-Deoxy-D-manno-octulosonate <=> Diphosphate + CMP-3-deoxy-D-manno-octulosonate (R03351, EC 2.7.7.38). Catalysed by 3-deoxy-manno-octulosonate cytidylyltransferase (CMP-KDO synthetase): kdsB (ABFI50_16675).

GDP-DDmanHep biosynthesis, sedoheptulose-7P => GDP-DDmanHep (module M01028, partly present):
Step 1: Sedoheptulose 7-phosphate <=> D-glycero-alpha-D-manno-Heptose 7-phosphate (R09769, EC 5.3.1.28). Catalysed by D-sedoheptulose 7-phosphate isomerase: lpcA.
Step 2: D-glycero-alpha-D-manno-Heptose 7-phosphate => D-glycero-alpha-D-manno-Heptose 1,7-bisphosphate. Reaction R09770.
Step 3: D-glycero-alpha-D-manno-Heptose 1,7-bisphosphate => D-glycero-alpha-D-manno-Heptose 1-phosphate. D-glycero-alpha-D-manno-Heptose 1,7-bisphosphate + H2O <=> D-glycero-alpha-D-manno-Heptose 1-phosphate + Orthophosphate (R09771, EC 3.1.3.83). Catalysed by D-glycero-D-manno-heptose 1,7-bisphosphate phosphatase: gmhB.
Step 4: D-glycero-alpha-D-manno-Heptose 1-phosphate => GDP-D-glycero-alpha-D-manno-heptose. Reaction R09772.

Further reactions:
dTDP-glucose => dTDP-4-oxo-6-deoxy-D-glucose. dTDP-glucose <=> dTDP-4-oxo-6-deoxy-D-glucose + H2O (R06513, EC 4.2.1.46). Catalysed by dTDP-glucose 4,6-dehydratase: rfbB (ABFI50_01560).
dTDP-4-dehydro-beta-L-rhamnose => dTDP-L-rhamnose. dTDP-L-rhamnose + NADP+ <=> dTDP-4-dehydro-beta-L-rhamnose + NADPH + H+ (R02777, EC 1.1.1.133). Catalysed by dTDP-4-dehydrorhamnose reductase: rfbD (ABFI50_01555).
GDP-mannose => GDP-4-dehydro-6-deoxy-D-mannose. GDP-mannose <=> GDP-4-dehydro-6-deoxy-D-mannose + H2O (R00888, EC 4.2.1.47). Catalysed by GDPmannose 4,6-dehydratase: gmd (ABFI50_01620).
UDP-N-acetyl-alpha-D-glucosamine <=> UDP-N-acetyl-D-mannosamine (R00420, EC 5.1.3.14). Catalysed by UDP-N-acetylglucosamine 2-epimerase (non-hydrolysing): wecB (ABFI50_08345).
D-Mannose 1-phosphate <=> GDP-mannose. GTP + D-Mannose 1-phosphate <=> Diphosphate + GDP-mannose (R00885, EC 2.7.7.13). Catalysed by mannose-1-phosphate guanylyltransferase: cpsB (ABFI50_01600).
D-Glucose 1-phosphate <=> UDP-glucose. UTP + D-Glucose 1-phosphate <=> Diphosphate + UDP-glucose (R00289, EC 2.7.7.9). Catalysed by UTP--glucose-1-phosphate uridylyltransferase: galF (ABFI50_01565), galU (ABFI50_21480).
N-Acetyl-alpha-D-glucosamine 1-phosphate => UDP-N-acetyl-alpha-D-glucosamine. UTP + N-Acetyl-alpha-D-glucosamine 1-phosphate <=> Diphosphate + UDP-N-acetyl-alpha-D-glucosamine (R00416, EC 2.7.7.23). Catalysed by bifunctional UDP-N-acetylglucosamine pyrophosphorylase / glucosamine-1-phosphate N-acetyltransferase: glmU (ABFI50_09130).

Modules complete in this genome:
CMP-KDO biosynthesis, ribulose-5P => CMP-KDO (M00063)
ADP-LDmanHep biosynthesis, sedoheptulose-7P => ADP-LDmanHep (M00064)
Und-P-alpha-L-Ara4N biosynthesis, UDP-Glc => UDP-L-Ara4FN => Und-P-alpha-L-Ara4N (M00761)
UDP-ManNAcA biosynthesis, UDP-GlcNAc => UDP-ManNAcA (M01014)
